Path2Models BMID000000142468: Biosynthesis of unsaturated fatty acids
Organism: Escherichia coli P12b
11 reactions and 13 genes.
The model assigns no subsystems; reactions are grouped by the KEGG pathway of their KEGG reaction, so a group may be only a fragment of its pathway. Arrows are two-way because the pipeline did not curate directions.

1. R07765 (MNXR1839_i), EC 1.3.1.93
   H(+) + NADH(2-) + (2E)-Octadecenoyl-[acp] <-> Octadecanoyl-[acyl-carrier protein] + NAD(+)  (intracellular)
   Genes: P12B_c1804

2. R07764 (MNXR148_i), EC 4.2.1.134
   H2O + (2E)-Octadecenoyl-[acp] <-> 3-Hydroxyoctadecanoyl-[acp]  (intracellular)
   Genes: P12B_c0168

3. R07763 (MNXR192_i), EC 1.1.1.100
   H(+) + 3-Oxostearoyl-[acp] + NADPH <-> 3-Hydroxyoctadecanoyl-[acp] + NADP(+)  (intracellular)
   Genes: P12B_c2014

4. R07759 (MNXR60504_i), EC 1.1.1.-, 1.1.1.211, 1.1.1.330
   H(+) + 3-oxooctadecanoyl-CoA(4-) + NADPH <-> 3-hydroxyoctadecanoyl-CoA(4-) + NADP(+)  (intracellular)
   Genes: P12B_c2014

5. R07760 (MNXR55317_i), EC 4.2.1.-, 4.2.1.134, 4.2.1.17, 4.2.1.74
   H2O + trans-2-octadecenoyl-CoA(4-) <-> 3-hydroxyoctadecanoyl-CoA(4-)  (intracellular)

6. R07762 (MNXR36453_i), EC 2.3.1.179, 2.3.1.199, 2.3.1.41
   CO(2) + 3-Oxostearoyl-[acp] + holo-[acyl-carrier protein] <-> carboxyacetyl-[acyl-carrier protein] + palmitoyl-[acyl-carrier protein]  (intracellular)
   Genes: P12B_c2012 or P12B_c2416

7. R07951 (MNXR44311_i), EC 4.2.1.-
   H2O + (2E,6Z,9Z,12Z,15Z,18Z)-Tetracosahexa-2,6,9,12,15,18-enoyl-CoA <-> (6Z,9Z,12Z,15Z,18Z)-3-Hydroxytetracosapenta-6,9,12,15,18-enoyl-CoA  (intracellular)
   Genes: P12B_c2434 or P12B_c3968

8. Palmitoyl-CoA hydrolase (MNXR1988_i), EC 3.1.2.2, 3.1.2.22
   H2O + palmitoyl-CoA <-> H(+) + palmitate + CoA  (intracellular)
   Genes: P12B_c1836 or P12B_c0466 or P12B_c1276 or MetaCyc_GI9X_465_MONOMER or MetaCyc_GI9X_757_MONOMER or MetaCyc_GI9X_1871_MONOMER

9. Stearoyl-CoA hydrolase (MNXR1990_i), EC 3.1.2.2, 3.1.2.20
   H2O + stearoyl-CoA(4-) <-> H(+) + CoA + stearate  (intracellular)
   Genes: P12B_c0466

10. Oleoyl-CoA hydrolase (MNXR1991_i), EC 3.1.2.-, 3.1.2.2, 3.1.2.20
   H2O + oleoyl-CoA(4-) <-> H(+) + CoA + oleate  (intracellular)
   Genes: P12B_c0466

11. R07935 (MNXR44302_i), EC 4.2.1.-, 4.2.1.74
   H2O + (2E,6Z,9Z,12Z,15Z,18Z,21Z)-Tetracosahepta-2,6,9,12,15,18,21-enoyl- CoA <-> (6Z,9Z,12Z,15Z,18Z,21Z)-3-Hydroxytetracosahexa-6,9,12,15,18,21- enoyl-CoA  (intracellular)
   Genes: P12B_c2434 or P12B_c3968

Genes: P12B_c1804, P12B_c0168, P12B_c2012, P12B_c2416, P12B_c2014, P12B_c2434, P12B_c3968, P12B_c1836, P12B_c0466, P12B_c1276, MetaCyc_GI9X_465_MONOMER, MetaCyc_GI9X_757_MONOMER, MetaCyc_GI9X_1871_MONOMER